Organism: Bos taurus
Category: Metabolite Pathway / Metabolic
Propagated by homology from SMP0024704

Reactions among these elements
1. Dihydroxyacetone phosphate + NADH => Glycerol 3-phosphate + NAD; enzyme: Glycerol-3-phosphate dehydrogenase [NAD(+)], cytoplasmic (GPD1)
2. γ-Linolenoyl-CoA + Glycerol 3-phosphate => Coenzyme A + LysoPA(18:3(6Z,9Z,12Z)/0:0); enzyme: Glycerol-3-phosphate acyltransferase (GNPAT)
3. LysoPA(18:3(6Z,9Z,12Z)/0:0) + Clupanodonoyl-CoA => Coenzyme A + PA(18:3(6Z,9Z,12Z)/22:5(7Z,10Z,13Z,16Z,19Z)); enzyme: 1-Acyl-sn-glycerol-3-phosphate acyltransferase (AGPAT1)
4. PA(18:3(6Z,9Z,12Z)/22:5(7Z,10Z,13Z,16Z,19Z)) + Water => DG(18:3(6Z,9Z,12Z)/22:5(7Z,10Z,13Z,16Z,19Z)/0:0) + Phosphate; enzyme: Phosphatidate phosphatase
5. DG(18:3(6Z,9Z,12Z)/22:5(7Z,10Z,13Z,16Z,19Z)/0:0) + α-Linolenoyl-CoA => TG(18:3(6Z,9Z,12Z)/22:5(7Z,10Z,13Z,16Z,19Z)/18:3(9Z,12Z,15Z)) + Coenzyme A; enzyme: Diacylglycerol O-acyltransferase

Proteins
Glycerol-3-phosphate dehydrogenase [NAD(+)], cytoplasmic (GPD1, Q5EA88)

Metabolites
Clupanodonoyl-CoA; Coenzyme A; DG(18:3(6Z,9Z,12Z)/22:5(7Z,10Z,13Z,16Z,19Z)/0:0); Dihydroxyacetone phosphate; Glycerol 3-phosphate; Hydrogen Ion; LysoPA(18:3(6Z,9Z,12Z)/0:0); NAD; NADH; PA(18:3(6Z,9Z,12Z)/22:5(7Z,10Z,13Z,16Z,19Z)); Phosphate; TG(18:3(6Z,9Z,12Z)/22:5(7Z,10Z,13Z,16Z,19Z)/18:3(9Z,12Z,15Z)); Water; α-Linolenoyl-CoA; γ-Linolenoyl-CoA

Summary
A triglyceride (TG, triacylglycerol, TAG, or triacylglyceride) is an ester derived from glycerol and three fatty acids. Triglycerides are the main constituents of body fat in humans and other animals, as well as vegetable fat. They are also present in the blood to enable the bidirectional transference of adipose fat and blood glucose from the liver, and are a major component of human skin oils. (Wikipedia) De novo biosynthesis of triglycerides is also known as the phosphatidic acid pathway, and it is mainly associated with the liver and adipose tissue. All membrane-localized enzymes are coloured dark green in the image. First, dihydroxyacetone phosphate (or glycerone phosphate) from glycolysis is used by the cytosolic enzyme glycerol-3-phosphate dehydrogenase [NAD(+)] to synthesize sn-glycerol 3-phosphate. Second, the mitochondrial outer membrane enzyme glycerol-3-phosphate acyltransferase esterifies an acyl-group to the sn-1 position of sn-glycerol 3-phosphate to form 1-acyl-sn-glycerol 3-phosphate (lysophosphatidic acid or LPA). The next three steps are localized to the endoplasmic reticulum membrane. The enzyme 1-acyl-sn-glycerol-3-phosphate acyltransferase converts LPA into phosphatidic acid (1,2-diacyl-sn-glycerol 3-phosphate) by esterifying an acyl-group to the sn-2 position of the glycerol backbone. Next, magnesium-dependent phosphatidate phosphatase catalyzes the conversion of phosphatidic acid into diacylglycerol. Last, the enzyme diacylglycerol O-acyltransferase synthesizes triacylglycerol from diacylglycerol and a fatty acyl-CoA.

References
PMID 16305752, PMID 16276094, PMID 11860120, PMID 19393038, PMID 11827942, PMID 12077321

Pathway: De Novo Triacylglycerol Biosynthesis TG(18:3(6Z,9Z,12Z)/22:5(7Z,10Z,13Z,16Z,19Z)/18:3(9Z,12Z,15Z)) (SMP0157007, PW158676)